One subsystem of blankName (QuantitativeBiology/ai-hackathon-humangem), a genome-scale metabolic model of Homo sapiens: 256 reactions and 94 genes (part 2 of 2).

123. MAR01751, EC 1.14.13.15
   3alpha,7alpha,24(S)-trihydroxy-5beta-cholestan-27-al + NADPH + O2 → 3,7,24THCA + H2O + NADP+  (mitochondria)
   Genes: CYP27A1
   Evidence: PMID 1708392, 9660774
   MetaNetX MNXR124757

124. MAR01754, EC 6.2.1.7
   ATP + CoA + tetraHCA → 25(R)TetraHCA-CoA + AMP + PPi  (cytosol)
   Genes: SLC27A5 or SLC27A2
   Evidence: PMID 10479480, 10749848, 11980911
   MetaNetX MNXR124755

125. MAR01756, EC 6.2.1.7
   3,7,24THCA + ATP + CoA → 3,7,24THCA-CoA + AMP + PPi  (cytosol)
   Genes: SLC27A5 or SLC27A2
   Evidence: PMID 10479480, 10749848, 11980911
   MetaNetX MNXR124752

126. MAR01760, EC 5.1.99.4
   25(R)TetraHCA-CoA → (24R,25R)3alpha,7alpha,12alpha,24-tetrahydroxy-5beta-cholestanoyl-CoA  (peroxisome)
   Genes: AMACR
   Evidence: PMID 7649182, 11060344, 10655068
   MetaNetX MNXR124758

127. MAR01761, EC 5.1.99.4
   3,7,24THCA-CoA → (24R,25R)3alpha,7alpha,24-trihydroxy-5beta-cholestanoyl-CoA  (peroxisome)
   Genes: AMACR
   Evidence: PMID 7649182, 11060344, 10655068
   MetaNetX MNXR124756

128. cholesterol,NADPH:oxygen oxidoreductase (5alpha,6alpha-epoxidizing), EC 1.14.13.15
   cholesterol + H+ + NADPH + O2 → 27-hydroxycholesterol + H2O + NADP+  (mitochondria)
   Genes: CYP27A1
   Evidence: PMID 1708392
   Rhea 43837, 43836; KEGG R01452; MetaNetX MNXR121070

129. cholest-5-ene-3beta,26-diol,[NADPH---hemoprotein reductase]:oxygen oxidoreductase (7alpha-hydroxylating), EC 1.14.13.100
   27-hydroxycholesterol + H+ + NADPH + O2 → cholest-5-ene-3beta,7alpha,27-triol + H2O + NADP+  (cytosol)
   Genes: CYP7B1
   Evidence: PMID 10588945
   Rhea 19041; KEGG R07372; MetaNetX MNXR124727

130. MAR01766, EC 1.1.1.181
   cholest-5-ene-3beta,7alpha,27-triol + NAD+ → 4-cholesten-7alpha,27-diol-3-one + H+ + NADH  (cytosol)
   Genes: HSD3B7
   Evidence: PMID 12679481, 11067870
   MetaNetX MNXR124763

131. MAR01767, EC 1.14.13.95
   4-cholesten-7alpha,27-diol-3-one + H+ + NADPH + O2 → 4-cholesten-7alpha,12alpha,27-triol-3-one + H2O + NADP+  (cytosol)
   Genes: CYP8B1
   Evidence: PMID 10051404
   MetaNetX MNXR124764

132. MAR01768, EC 1.3.1.3
   4-cholesten-7alpha,12alpha,27-triol-3-one + H+ + NADPH → 5beta-cholestan-7alpha,12alpha,27-triol-3-one + NADP+  (cytosol)
   Genes: AKR1D1
   Evidence: PMID 7508385
   MetaNetX MNXR124234

133. MAR01770, EC 1.1.1.50
   5beta-cholestan-7alpha,12alpha,27-triol-3-one + H+ + NADPH → 5beta-cholestane-3alpha,7alpha,12alpha,26-tetrol + NADP+  (cytosol)
   Genes: AKR1C4
   Evidence: PMID 11158055
   MetaNetX MNXR124233

134. MAR01769, EC 1.3.1.3
   4-cholesten-7alpha,27-diol-3-one + H+ + NADPH → 5beta-cholestan-7alpha,27-diol-3-one + NADP+  (cytosol)
   Genes: AKR1D1
   Evidence: PMID 7508385
   MetaNetX MNXR124235

135. MAR01771, EC 1.1.1.50
   5beta-cholestan-7alpha,27-diol-3-one + H+ + NADPH → 5beta-cholestane-3alpha,7alpha,26-triol + NADP+  (cytosol)
   Genes: AKR1C4
   Evidence: PMID 11158055
   MetaNetX MNXR124236

136. MAR01684, EC 1.1.1.1
   3alpha,7alpha-dihydroxy-5beta-cholestan-26-al + H+ + NADH ⇌ 5beta-cholestane-3alpha,7alpha,26-triol + NAD+  (cytosol)
   Genes: ADHFE1 or ADH6 or ADH1A or ADH7 or ADH1B or ADH5 or ADH4 or ADH1C
   Evidence: PMID 5487878, 6338006, 6379302
   KEGG R04805; MetaNetX MNXR105375, MNXR109129

137. MAR03216, EC 2.1.1.13
   cholest-5-ene-3beta,7alpha,27-triol + H+ + 2 NADPH + 2 O2 → 3 H2O + 2 NADP+ + 3beta,7alpha-dihydroxy-5-cholestenoate  (cytosol)
   Evidence: PMID 9660774
   MetaNetX MNXR103705

138. MAR02938
   NADP+ + 3beta,7alpha-dihydroxy-5-cholestenoate ⇌ H+ + NADPH + 7alpha-hydroxy-3-oxo-4-cholestenoic acid  (cytosol)
   Evidence: PMID 9660774
   MetaNetX MNXR103556

139. MAR01776, EC 1.14.99.38
   cholesterol + H+ + NADPH + O2 → 25-hydroxycholesterol + H2O + NADP+  (endoplasmic reticulum)
   Genes: CH25H
   Evidence: PMID 9852097
   Rhea 46133, 46132; MetaNetX MNXR96660

140. cholest-5-ene-3beta,25-diol,[NADPH---hemoprotein reductase]:oxygen oxidoreductase (7alpha-hydroxylating), EC 1.14.13.100
   25-hydroxycholesterol + H+ + NADPH + O2 → cholest-5-ene-3beta,7alpha,25-triol + H2O + NADP+  (endoplasmic reticulum)
   Genes: CYP7B1
   Evidence: PMID 10588945
   Rhea 24308; KEGG R07209; MetaNetX MNXR124732

141. cholest-5-ene-3beta,7alpha,25-triol:NAD+ 3-oxidoreductase
   7alpha,25-dihydroxy-4-cholesten-3-one + H+ + NADH ⇌ cholest-5-ene-3beta,7alpha,25-triol + NAD+  (endoplasmic reticulum)
   Genes: HSD3B7
   Rhea 47156; KEGG R08723

142. MAR01781, EC 1.14.99.38
   cholesterol + H+ + NADPH + O2 → 20-hydroxycholesterol + H2O + NADP+  (endoplasmic reticulum)
   Genes: CH25H
   Evidence: PMID 9852097
   Rhea 46133, 46132; MetaNetX MNXR96660

143. MAR01783, EC 1.1.1.145, 5.3.3.1
   20-hydroxycholesterol + NAD+ → 7alpha-hydroxycholest-4-en-3-one + H+ + NADH  (endoplasmic reticulum)
   Genes: HSD3B1 or HSD3B2
   Evidence: PMID 11067870, 11454857, 10599696, 1401999
   MetaNetX MNXR100731

144. cholesterol 26-hydroxylase, EC 1.14.99.38
   cholesterol + H+ + NADPH + O2 → 26-hydroxycholesterol + H2O + NADP+  (mitochondria)
   Genes: CH25H
   Evidence: PMID 9852097
   Rhea 46133, 46132; KEGG R08505; MetaNetX MNXR96660

145. MAR01790, EC 1.14.13.15
   26-hydroxycholesterol + NADP+ ⇌ 3beta-hydroxy-5-cholestenal + H+ + NADPH  (mitochondria)
   Genes: CYP27A1
   Evidence: PMID 9660774
   MetaNetX MNXR103554

146. MAR01792, EC 1.14.13.15
   3beta-hydroxy-5-cholestenal + H2O + NADP+ ⇌ 3beta-hydroxy-5-cholestene-27-oate + 2 H+ + NADPH  (mitochondria)
   Genes: CYP27A1
   Evidence: PMID 9660774
   MetaNetX MNXR103557

147. MAR01794, EC 1.14.13.15
   3beta-hydroxy-5-cholestene-27-oate + H+ + NADPH + O2 → 3beta,7alpha-dihydroxy-5-cholestenoate + H2O + NADP+  (mitochondria)
   Genes: CYP27A1
   Evidence: PMID 9660774
   MetaNetX MNXR103555

148. MAR01796, EC 1.14.13.15
   3beta,7alpha-dihydroxy-5-cholestenoate + NADP+ → 7alpha-hydroxy-3-oxo-4-cholestenoic acid + H+ + NADPH  (mitochondria)
   Genes: CYP27A1
   Evidence: PMID 9660774
   MetaNetX MNXR103556

149. cholest-5-ene-3beta,26-diol,[NADPH---hemoprotein reductase]:oxygen oxidoreductase (7alpha-hydroxylating), EC 1.14.13.-
   26-hydroxycholesterol + H+ + NADPH + O2 → cholest-5-ene-3beta,7alpha,27-triol + H2O + NADP+  (mitochondria)
   Genes: CYP2E1 or CYP27A1
   Evidence: PMID 11181760, 11067870, 11454857
   Rhea 19041; KEGG R07372

150. cholest-5-ene-3beta,26-diol,[NADPH---hemoprotein reductase]:oxygen oxidoreductase (7alpha-hydroxylating), EC 1.14.13.15
   cholest-5-ene-3beta,7alpha,27-triol + H+ + 2 NADPH + 2 O2 → 3beta,7alpha-dihydroxy-5-cholestenoate + 3 H2O + 2 NADP+  (mitochondria)
   Genes: CYP27A1
   Evidence: PMID 9660774
   Rhea 19041; KEGG R07372; MetaNetX MNXR103705

151. MAR03259, EC 3.5.1.14
   26-hydroxycholesterol + NAD+ ⇌ H+ + NADH + 7alpha-hydroxycholest-4-en-3-one  (mitochondria)
   MetaNetX MNXR103726

152. Steroid Delta-Isomerase, EC 5.3.3.1
   NAD+ + 20-hydroxycholesterol ⇌ H+ + NADH + 7alpha-hydroxycholest-4-en-3-one  (mitochondria)
   Genes: HSD3B1 or HSD3B2
   Evidence: PMID 10599696, 11067870, 11454857, 1401999
   MetaNetX MNXR103539

153. 3Alpha-Hydroxysteroid 3-Dehydrogenase (Si-Specific), EC 1.1.1.50
   5beta-cholestane-3alpha,7alpha-diol + 2 NADP+ ⇌ 2 H+ + 2 NADPH + 7alpha-hydroxycholest-4-en-3-one  (mitochondria)
   Evidence: PMID 11454857
   MetaNetX MNXR103545

154. cholesterol 26-hydroxylase, EC 1.14.99.38
   cholesterol + H+ + NADPH + O2 → 26-hydroxycholesterol + H2O + NADP+  (endoplasmic reticulum)
   Genes: CH25H
   Evidence: PMID 9852097
   Rhea 46133, 46132; KEGG R08505; MetaNetX MNXR96660

155. MAR01787
   26-hydroxycholesterol + NAD+ → 7alpha-hydroxycholest-4-en-3-one + H+ + NADH  (endoplasmic reticulum)
   MetaNetX MNXR103726

156. Oxysterol 7Alpha-Hydroxylase
   26-hydroxycholesterol + H+ + NADPH + O2 → H2O + NADP+ + cholest-5-ene-3beta,7alpha,27-triol  (endoplasmic reticulum)
   Genes: CYP7B1
   MetaNetX MNXR102296

157. cholesterol 26-hydroxylase, EC 1.14.99.38
   cholesterol + H+ + NADPH + O2 → 26-hydroxycholesterol + H2O + NADP+  (cytosol)
   Genes: CH25H
   Evidence: PMID 9852097
   Rhea 46133, 46132; KEGG R08505; MetaNetX MNXR96660

158. cholest-5-ene-3beta,26-diol,[NADPH---hemoprotein reductase]:oxygen oxidoreductase (7alpha-hydroxylating), EC 1.14.13.-
   26-hydroxycholesterol + H+ + NADPH + O2 → cholest-5-ene-3beta,7alpha,27-triol + H2O + NADP+  (cytosol)
   Genes: CYP2E1 or CYP27A1
   Evidence: PMID 11181760, 11067870, 11454857
   Rhea 19041; KEGG R07372; MetaNetX MNXR102296

159. MAR02936, EC 5.3.3.1
   26-hydroxycholesterol + NADP+ ⇌ H+ + NADPH + 3beta-hydroxy-5-cholestenal  (cytosol)
   Evidence: PMID 9660774
   MetaNetX MNXR103554

160. MAR02939, EC 1.14.13.67
   H2O + NADP+ + 3beta-hydroxy-5-cholestenal ⇌ 2 H+ + NADPH + 3beta-hydroxy-5-cholestene-27-oate  (cytosol)
   Evidence: PMID 9660774
   MetaNetX MNXR103557

161. MAR02937
   H+ + NADPH + O2 + 3beta-hydroxy-5-cholestene-27-oate → H2O + NADP+ + 3beta,7alpha-dihydroxy-5-cholestenoate  (cytosol)
   Evidence: PMID 9660774
   MetaNetX MNXR103555

162. MAR01810, EC 1.14.13.67
   5beta-cholestan-3alpha,7alpha,12alpha-triol + H+ + NADPH + O2 → 5beta-cholestane-3alpha,7alpha,12alpha,25-tetrol + H2O + NADP+  (endoplasmic reticulum)
   Genes: CYP3A4
   Evidence: PMID 11454857, 9931427, 10706592
   MetaNetX MNXR103541

163. MAR01811, EC 1.14.13.15
   5beta-cholestane-3alpha,7alpha,12alpha,25-tetrol + H+ + NADPH + O2 → 5beta-cholestane-3alpha,7alpha,12alpha,24s,25-pentol + H2O + NADP+  (endoplasmic reticulum)
   Genes: CYP27A1
   Evidence: PMID 11454857
   MetaNetX MNXR103543

164. MAR01813, EC 1.1.1.-
   3alpha,7alpha,12alpha,25-tetrahydroxy-5beta-cholestane-24-one + H+ + NADPH ⇌ 5beta-cholestane-3alpha,7alpha,12alpha,24s,25-pentol + NADP+  (endoplasmic reticulum)
   Genes: HSD17B14 or HSD3B7 or DHRS2 or HTATIP2 or RDH10 or MDH1B or RDH12 or CBR4 or CTBP1 or RDH13 or BDH2 or HSD11B1L or SDR9C7 or SDR16C5 or HSD11B2 or SDR42E2 or SDR42E1 or WWOX or AKR1C1 or ADH5 or AKR1B10 or HSD17B11 or AKR1C4 or HSD17B8 or AKR1B15 or RDH14
   Evidence: PMID 9931427, 10706592
   MetaNetX MNXR103706

165. MAR01815, EC 1.14.13.67
   5beta-cholestane-3alpha,7alpha,12alpha,25-tetrol + H+ + NADPH + O2 → 5beta-cholestane-3alpha,7alpha,12alpha,23,25-pentol + H2O + NADP+  (endoplasmic reticulum)
   Genes: CYP3A4
   Evidence: PMID 10706592, 11454857, 9931427
   MetaNetX MNXR103544

166. MAR01817, EC 1.14.13.67
   5beta-cholestane-3alpha,7alpha,12alpha,25-tetrol + H+ + NADPH + O2 → 5beta-cholestane-3alpha,7alpha,12alpha,24r,25-pentol + H2O + NADP+  (endoplasmic reticulum)
   Genes: CYP3A4
   Evidence: PMID 11454857, 9931427, 10706592
   MetaNetX MNXR103546

167. MAR01819, EC 1.14.13.67
   5beta-cholestane-3alpha,7alpha,12alpha,25-tetrol + H+ + NADPH + O2 → 5beta-cholestane-3alpha,7alpha,12alpha,25,27-pentol + H2O + NADP+  (endoplasmic reticulum)
   Genes: CYP3A4
   Evidence: PMID 11454857, 9931427, 10706592
   MetaNetX MNXR103547

168. MAR01831, EC 1.14.13.17
   cholate + H2O + NADP+ → 3alpha,12alpha-dihydroxy-5beta-cholanate + H+ + NADPH + O2  (endoplasmic reticulum)
   Genes: CYP7A1
   Evidence: PMID 12393855, 11344576

169. MAR01833, EC 6.2.1.7
   3alpha,12alpha-dihydroxy-5beta-cholanate + ATP + CoA → AMP + deoxycholoyl-CoA + PPi  (endoplasmic reticulum)
   Genes: SLC27A5 or SLC27A2
   Evidence: PMID 6639941
   MetaNetX MNXR103707

170. UDP-Glucuronosyltransferase (UGT) ER (deoxycholic acid), EC 2.4.1.17
   3alpha,12alpha-dihydroxy-5beta-cholanate + UDP-glucuronate → UDP + Deoxycholic acid-24glucuronide, CDA-24G  (endoplasmic reticulum)
   Genes: UGT2B7 or UGT2A1
   Evidence: PMID 23756265, 21995321

171. UDP-Glucuronosyltransferase (UGT) ER (deoxycholic acid), EC 2.4.1.17
   3alpha,12alpha-dihydroxy-5beta-cholanate + UDP-glucuronate → UDP + Deoxycholic acid-3glucuronide, CDA-3G  (endoplasmic reticulum)
   Genes: UGT2B7 or UGT2A1
   Evidence: PMID 23756265, 21995321

172. MAR01837, EC 2.3.1.65
   CoA + H+ + taurodeoxycholate ⇌ deoxycholoyl-CoA + taurine  (peroxisome)
   Genes: BAAT
   Evidence: PMID 11980911, 11980911, 10884298
   MetaNetX MNXR103561

173. MAR01842, EC 6.2.1.-, 2.3.1.65
   ATP + lithocholate + taurine → AMP + H+ + PPi + taurolithocholate  (peroxisome)
   Genes: BAAT
   Evidence: PMID 11980911, 11980911

174. lithocholate,[reduced NADPH---hemoprotein reductase]:oxygen oxidoreductase (6alpha-hydroxylating), EC 1.14.13.97
   2 H+ + lithocholate + NADPH + O2 → H2O + hyodeoxycholate + NADP+  (cytosol)
   Genes: CYP3A4
   Rhea 23644; KEGG R07206; MetaNetX MNXR110894

175. UDP-Glucuronosyltransferase (UGT) cytosolic (hyodeoxycholic acid), EC 2.4.1.17
   hyodeoxycholate + UDP-glucuronate → H+ + UDP + Hyodeoxycholic acid-24glucuronide, HDCA-24G  (cytosol)
   Genes: UGT2A3 or UGT2A1 or UGT1A3
   Evidence: PMID 10529008, 8244999, 21995321, 23756265

176. UDP-Glucuronosyltransferase (UGT) cytosolic (hyodeoxycholic acid), EC 2.4.1.17
   hyodeoxycholate + UDP-glucuronate → H+ + UDP + Hyodeoxycholic acid-6glucuronide, HDCA-6G  (cytosol)
   Genes: UGT2A3 or UGT2B4 or UGT2B7 or UGT2A1
   Evidence: PMID 10529008, 8244999, 23756265

177. MAR10121, EC 6.2.1.7
   ATP + CoA + hyodeoxycholate → AMP + H+ + PPi + hyodeoxycholoyl-CoA  (cytosol)

178. MAR10122
   H2O + hyodeoxycholoyl-CoA → CoA + hyodeoxycholate  (cytosol)

179. MAR10124
   glycine + hyodeoxycholoyl-CoA → CoA + H+ + glycohyodeoxycholic acid  (cytosol)

180. MAR01839, EC 1.14.13.95
   H+ + lithocholate + NADPH + O2 → 3alpha,12alpha-dihydroxy-5beta-cholanate + H2O + NADP+  (cytosol)
   Genes: CYP8B1
   Evidence: PMID 11980911
   MetaNetX MNXR103708

181. MAR01840, EC 1.14.13.95
   H+ + lithocholate + NADPH + O2 → 3alpha,12alpha-dihydroxy-5beta-cholanate + H2O + NADP+  (endoplasmic reticulum)
   Genes: CYP8B1
   Evidence: PMID 11980911
   MetaNetX MNXR103708

182. MAR01844, EC 6.2.1.-, 2.3.1.65
   ATP + glycine + lithocholate → AMP + glycolithocholate + H+ + PPi  (cytosol)
   Genes: BAAT
   Evidence: PMID 11980911, 11980911

183. MAR01846, EC 2.8.2.14
   glycolithocholate + PAPS → H+ + PAP + sulfoglycolithocholate  (cytosol)
   Genes: SULT2A1

184. MAR01845, EC 6.2.1.-, 2.3.1.65
   ATP + glycine + lithocholate → AMP + glycolithocholate + H+ + PPi  (peroxisome)
   Genes: BAAT
   Evidence: PMID 11980911, 11980911

185. L-Cysteine:oxygen oxidoreductase, EC 1.13.11.20
   cysteine + O2 → 3-sulfinoalanine + 2 H+  (cytosol)
   Genes: CDO1
   Evidence: PMID 7524679
   Rhea 20442, 20441; KEGG R00893; MetaNetX MNXR96993

186. 3-sulfino-L-alanine carboxy-lyase, EC 4.1.1.15, 4.1.1.29
   3-sulfinoalanine + 2 H+ → CO2 + hypotaurine  (cytosol)
   Genes: GAD1 or GAD2 or CSAD
   Evidence: PMID 1516767, 6128735, 6956856
   Rhea 16877; KEGG R02466; MetaNetX MNXR107527, MNXR94978

187. MAR08063
   2 3-sulfinoalanine + 2 H+ + O2 → 2 L-cysteate  (cytosol)
   MetaNetX MNXR94979

188. 3-sulfo-L-alanine carboxy-lyase (taurine-forming), EC 4.1.1.15, 4.1.1.29
   H+ + L-cysteate → CO2 + taurine  (cytosol)
   Genes: GAD1 or GAD2 or CSAD
   Rhea 25222, 25221; KEGG R01682; MetaNetX MNXR101032

189. Cysteamine:oxygen oxidoreductase, EC 1.13.11.19
   cysteamine + O2 → H+ + hypotaurine  (cytosol)
   Genes: ADO
   Evidence: PMID 17153586, 17581819, 3657558
   Rhea 14410, 14409; KEGG R02467; MetaNetX MNXR107528, MNXR96988

190. MAR08064
   2 3-sulfinoalanine + 2 H+ + O2 → 2 L-cysteate  (mitochondria)

191. Cytochrome P450, Family 46, Subfamily A, Polypeptide 1
   cholesterol + H+ + NADPH + O2 → H2O + NADP+ + 24-hydroxycholesterol  (endoplasmic reticulum)
   Genes: CYP46A1
   MetaNetX MNXR102288

192. Oxysterol 7-Alpha-Hydroxylase, EC 1.14.13.15
   H+ + NADPH + O2 + 24-hydroxycholesterol → H2O + NADP+ + cholest-5-ene-3beta,7alpha,24(S)-triol  (endoplasmic reticulum)
   Genes: CYP39A1
   MetaNetX MNXR102283

193. Steroid Delta-Isomerase, EC 5.3.3.1
   NAD+ + 7alpha-hydroxycholesterol ⇌ 7alpha-hydroxycholest-4-en-3-one + H+ + NADH  (cytosol)
   Evidence: PMID 10599696, 11067870, 11454857, 1401999
   Rhea 11899, 11896; MetaNetX MNXR100731

194. 7alpha-Hydroxy-5beta-cholestan-3-one:NADP+ delta4-oxidoreductase, EC 1.3.1.3, 1.3.99.6
   7alpha-hydroxycholest-4-en-3-one + H+ + NADPH → 7alpha-hydroxy-5beta-cholestan-3-one + NADP+  (cytosol)
   Genes: AKR1D1
   Evidence: PMID 7508385
   Rhea 46641, 46640; KEGG R04817; MetaNetX MNXR109138, MNXR124222

195. 3alpha,7alpha-Dihydroxy-5beta-cholestane:NADP+ oxidoreductase (B-specific), EC 1.1.1.213, 1.1.1.50
   7alpha-hydroxy-5beta-cholestan-3-one + H+ + NADPH → 5beta-cholestane-3alpha,7alpha-diol + NADP+  (cytosol)
   Genes: AKR1C2 or AKR1C1 or AKR1C3 or AKR1C4
   Evidence: PMID 1554355, 1591235, 3459552
   KEGG R04819; MetaNetX MNXR105378, MNXR109140

196. MAR01681, EC 1.14.13.15
   5beta-cholestane-3alpha,7alpha-diol + H+ + NADPH + O2 → 5beta-cholestane-3alpha,7alpha,26-triol + H2O + NADP+  (cytosol)
   Genes: CYP27A1
   Evidence: PMID 1708392, 2019602, 9660774
   MetaNetX MNXR124746

197. MAR02935, EC 1.1.1.1
   5beta-cholestane-3alpha,7alpha-diol + H+ + NADPH + O2 → H2O + NADP+ + 5beta-cholestane-3alpha,7alpha,27-triol  (cytosol)
   Evidence: PMID 11454857
   MetaNetX MNXR103553

198. MAR02883, EC 1.5.3.11
   NAD+ + 5beta-cholestane-3alpha,7alpha,27-triol ⇌ 3alpha,7alpha-dihydroxy-5beta-cholestan-26-al + H+ + NADH  (cytosol)
   Evidence: PMID 9660774
   MetaNetX MNXR103540

199. 3alpha,7alpha-Dihydroxy-5beta-cholestan-26-al:NAD+ oxidoreductase, EC 1.2.1.3
   3alpha,7alpha-dihydroxy-5beta-cholestan-26-al + H2O + NAD+ ⇌ 3alpha,7alpha-dihydroxy-5beta-cholestanate + 2 H+ + NADH  (cytosol)
   Genes: ALDH3A2 or ALDH2 or ALDH1B1 or ALDH9A1 or ALDH7A1
   Evidence: PMID 11182138, 8155713, 9538213
   KEGG R04506; MetaNetX MNXR108934

200. 3alpha,7alpha-dihydroxy-5beta-cholestanate:CoA ligase (AMP-forming), EC 6.2.1.28, 6.2.1.7
   3alpha,7alpha-dihydroxy-5beta-cholestanate + ATP + CoA → 25(R)DHCA-CoA + AMP + PPi  (cytosol)
   Genes: SLC27A5 or SLC27A2
   Evidence: PMID 10479480, 10749848, 11980911
   KEGG R08738; MetaNetX MNXR124747

201. Propionyl Coenzyme A C2-Trimethyltridecanoyltransferase, EC 2.3.1.154
   25(R)DHCA-CoA + CoA + O2 → chenodeoxycholoyl-CoA + H2O + propanoyl-CoA  (cytosol)
   Evidence: PMID 10706581
   MetaNetX MNXR103560

202. chenodeoxycholoyl-CoA hydrolase, EC 3.1.2.2
   chenodeoxycholoyl-CoA + H2O → chenodiol + CoA + H+  (cytosol)
   Genes: ACOT7 or ACOT2 or BAAT or ACOT4 or ACOT1 or ACOT6
   Evidence: PMID 11673457, 11454857, 10944470, 10817395
   Rhea 31511; KEGG R03974; MetaNetX MNXR103559

203. chenodeoxycholate:CoA ligase (AMP-forming), EC 6.2.1.7
   ATP + chenodiol + CoA → AMP + chenodeoxycholoyl-CoA + PPi  (cytosol)
   Genes: SLC27A5 or SLC27A2
   Evidence: PMID 10749848, 10884298, 15026425, 438652, 6173037
   Rhea 43764; KEGG R08743; MetaNetX MNXR103559, MNXR105363

204. 3alpha,7alpha-dihydroxy-5beta-cholanoyl-CoA:glycine N-choloyltransferase, EC 2.3.1.65
   chenodeoxycholoyl-CoA + glycine → CoA + glycochenodeoxycholate  (cytosol)
   Genes: BAAT
   Evidence: PMID 12810727, 6884990
   Rhea 49788; KEGG R08744; MetaNetX MNXR96206

205. Glycochenodeoxycholic acid sulfotransferase, EC 2.8.2.14
   glycochenodeoxycholate + PAPS → H+ + PAP + Glycochenodeoxycholic acid 3-sulfate  (cytosol)
   Genes: SULT2A1
   Evidence: PMID 16949895, 19131563, 25210150

206. MAR01729, EC 2.8.2.14
   chenodiol + PAPS → H+ + PAP + sulfochenodeoxycholate  (cytosol)
   Genes: SULT2A1
   Evidence: PMID 19131563, 16949895

207. MAR01730, EC 3.1.6.2
   H2O + sulfochenodeoxycholate → chenodiol + H+ + sulfate  (cytosol)
   Genes: STS
   Evidence: PMID 1606923, 10049998

208. Formation of 7-Ketolithocholate
   chenodiol + H+ + NADPH + O2 → 2 H2O + NADP+ + 7-Ketolithocholate  (cytosol)
   Evidence: PMID 11344576, 6631218

209. Formation of Ursodeoxycholate
   H+ + NADPH + 7-Ketolithocholate → NADP+ + ursodeoxycholate  (cytosol)
   Evidence: PMID 11344576, 6631218

210. Formation of Ursodeoxycholyl Coa
   ATP + CoA + ursodeoxycholate → AMP + PPi + Ursodeoxycholyl Coenzyme A  (cytosol)
   Evidence: PMID 11344576, 6631218

211. Formation of Glycoursodeoxycholate
   glycine + Ursodeoxycholyl Coenzyme A → CoA + glycoursodeoxycholate  (cytosol)
   Genes: BAAT
   Evidence: PMID 11344576, 6631218

212. Transport of Bile Acid, Glycoursodeoxycholate, Active Transport
   ATP [cytosol] + glycoursodeoxycholate [cytosol] + H2O [cytosol] → ADP [cytosol] + glycoursodeoxycholate [extracellular] + H+ [cytosol] + Pi [cytosol]
   Genes: ABCB11 or ABCC3 or ABCC11
   Evidence: PMID 19498215
   Rhea 50069, 50068

213. Glycoursodeoxycholic acid sulfotransferase, EC 2.8.2.14
   glycoursodeoxycholate + PAPS → H+ + PAP + Glycoursodeoxycholic acid 3-sulfate  (cytosol)
   Genes: SULT2A1
   Evidence: PMID 16949895, 19131563, 25210150

214. Ursodeoxycholic acid sulfotransferase, EC 2.8.2.14
   PAPS + ursodeoxycholate → H+ + PAP + Ursodeoxycholic acid 3-sulfate  (cytosol)
   Genes: SULT2A1
   Evidence: PMID 16949895, 19131563, 25210150

215. MAR10128
   ATP + CoA + ursodeoxycholate → AMP + PPi + ursodeoxycholoyl-CoA  (cytosol)

216. MAR10129
   H2O + ursodeoxycholoyl-CoA → CoA + H+ + ursodeoxycholate  (cytosol)

217. MAR10131
   glycine + ursodeoxycholoyl-CoA → CoA + glycoursodeoxycholate  (cytosol)

218. 3-dehydro-chenodehydroxycholic acid formation, EC 1.14.13.97
   chenodiol + H+ + NADPH + O2 → 2 H2O + NADP+ + 3-Dehydrochenodeoxychollyc acid; 7oxo-3alpha-hydroxy-5beta-cholan-24-oic acid  (cytosol)
   Genes: CYP3A4
   Evidence: PMID 15708356, 17263554

219. UDP-Glucuronosyltransferase (UGT) cytosolic (chenodeoxycholic acid), EC 2.4.1.17
   chenodiol + UDP-glucuronate → UDP + Chenodeoxycholic acid-24glucuronide, CDCA-24G  (cytosol)
   Genes: UGT2A3 or UGT2A1 or UGT1A3
   Evidence: PMID 17058234, 23756265, 25210150

220. UDP-Glucuronosyltransferase (UGT) cytosolic (chenodeoxycholic acid), EC 2.4.1.17
   chenodiol + UDP-glucuronate → UDP + Chenodeoxycholic acid-3glucuronide, CDCA-3G  (cytosol)
   Genes: UGT2A3 or UGT2B7 or UGT2A1
   Evidence: PMID 17058234, 23756265, 25210150, 16749861, 10529008

221. Chenodeoxycholic acid 6alpha-hydroxylase, EC 1.14.13.97
   chenodiol + H+ + NADPH + O2 → H2O + NADP+ + Hyocholic acid; gamma-Muricholate  (cytosol)
   Genes: CYP3A4
   Evidence: PMID 10216279, 17263554

222. UDP-Glucuronosyltransferase (UGT) cytosolic (hyocholic acid), EC 2.4.1.17
   UDP-glucuronate + Hyocholic acid; gamma-Muricholate → UDP + Hyocholic acid-24glucuronide, HCA-24G  (cytosol)
   Genes: UGT2A3 or UGT2B7 or UGT2A1
   Evidence: PMID 10529008, 8244999, 21995321, 23756265

223. UDP-Glucuronosyltransferase (UGT) cytosolic (hyocholic acid), EC 2.4.1.17
   UDP-glucuronate + Hyocholic acid; gamma-Muricholate → UDP + Hyocholic acid-6glucuronide, HCA-6G  (cytosol)
   Genes: UGT2B4 or UGT2B7
   Evidence: PMID 10529008, 8244999, 23756265

224. MAR02889, EC 5.3.3.8
   3alpha,7alpha-dihydroxy-5beta-cholestan-26-al + H2O + NADP+ ⇌ 3alpha,7alpha-dihydroxy-5beta-cholestanate + 2 H+ + NADPH  (cytosol)
   Evidence: PMID 9660774
   MetaNetX MNXR103542

225. 3alpha,7alpha-Dihydroxy-5beta-cholestane:NAD+ oxidoreductase (B-specific), EC 1.1.1.50
   7alpha-hydroxy-5beta-cholestan-3-one + H+ + NADH → 5beta-cholestane-3alpha,7alpha-diol + NAD+  (cytosol)
   Genes: AKR1C4
   Evidence: PMID 1554355, 1591235, 3459552
   KEGG R04818; MetaNetX MNXR109139, MNXR95668

226. Propionyl Coenzyme A C2-Trimethyltridecanoyltransferase, EC 2.3.1.154
   CoA + O2 + 25(R)DHCA-CoA ⇌ H2O + propanoyl-CoA + chenodeoxycholoyl-CoA  (mitochondria)
   Genes: SCP2
   Evidence: PMID 10706581

227. Palmitoyl Coenzyme A Hydrolase, EC 3.1.2.2
   H2O + chenodeoxycholoyl-CoA ⇌ CoA + H+ + chenodiol  (mitochondria)
   Genes: ACOT7 or ACOT2
   Evidence: PMID 10817395, 10944470, 11454857, 11673457
   Rhea 31514, 31511; MetaNetX MNXR103559

228. MAR03799, EC 3.1.2.2
   H2O + propanoyl-CoA → CoA + H+ + propanoate  (mitochondria)
   Genes: ACOT7 or ACOT2 or BAAT or ACOT4 or ACOT1 or ACOT6 or ACOT9
   Evidence: PMID 11013297, 11013297
   Rhea 40104, 40103; MetaNetX MNXR103712

229. MAR03217, EC 1.11.1.7
   NADP+ + 5beta-cholestane-3alpha,7alpha,12alpha,24s,25-pentol ⇌ H+ + NADPH + 3alpha,7alpha,12alpha,25-tetrahydroxy-5beta-cholestane-24-one  (cytosol)
   Evidence: PMID 10706592, 9931427
   MetaNetX MNXR103706

230. Aldehyde Dehydrogenase (NAD+), EC 1.2.1.3
   3alpha,7alpha,12alpha-trihydroxy-5beta-cholestanate + 2 H+ + NADH ⇌ H2O + NAD+ + 3alpha,7alpha,12alpha-trihydroxy-5beta-cholestan-27-al  (endoplasmic reticulum)
   Genes: ALDH3A2 or ALDH3A1
   Evidence: PMID 1591235

231. 3-dehydro-lithocholic acid formation, EC 1.14.13.97
   H+ + lithocholate + NADPH + O2 → 2 H2O + NADP+ + 3-dehydro-Lithocholate  (cytosol)
   Genes: CYP3A4
   Evidence: PMID 15708356, 17263554

232. UDP-Glucuronosyltransferase (UGT) (cholic acid), EC 2.4.1.17
   cholate + UDP-glucuronate → UDP + Cholic acid-24glucuronide, CA-24G  (endoplasmic reticulum)
   Genes: UGT2A1
   Evidence: PMID 10529008, 8244999, 21995321, 23756265

233. UDP-Glucuronosyltransferase (UGT) (chenodeoxycholic acid), EC 2.4.1.17
   chenodiol + UDP-glucuronate → UDP + Chenodeoxycholic acid-24glucuronide, CDCA-24G  (endoplasmic reticulum)
   Genes: UGT2A3 or UGT2A1 or UGT1A3
   Evidence: PMID 17058234, 23756265, 25210150

234. UDP-Glucuronosyltransferase (UGT) ER (chenodeoxycholic acid), EC 2.4.1.17
   chenodiol + UDP-glucuronate → UDP + Chenodeoxycholic acid-3glucuronide, CDCA-3G  (endoplasmic reticulum)
   Genes: UGT2A3 or UGT2B7 or UGT2A1
   Evidence: PMID 17058234, 23756265, 25210150, 16749861, 10529008

235. UDP-Glucuronosyltransferase (UGT) (hyocholic acid), EC 2.4.1.17
   UDP-glucuronate + Hyocholic acid; gamma-Muricholate → UDP + Hyocholic acid-24glucuronide, HCA-24G  (endoplasmic reticulum)
   Genes: UGT2A3 or UGT2B7 or UGT2A1
   Evidence: PMID 10529008, 8244999, 21995321, 23756265

236. UDP-Glucuronosyltransferase (UGT) ER (hyocholic acid), EC 2.4.1.17
   UDP-glucuronate + Hyocholic acid; gamma-Muricholate → UDP + Hyocholic acid-6glucuronide, HCA-6G  (endoplasmic reticulum)
   Genes: UGT2B4 or UGT2B7
   Evidence: PMID 10529008, 8244999, 23756265

237. UDP-Glucuronosyltransferase (UGT) (hyodeoxycholic acid), EC 2.4.1.17
   UDP-glucuronate + hyodeoxycholate → H+ + UDP + Hyodeoxycholic acid-24glucuronide, HDCA-24G  (endoplasmic reticulum)
   Genes: UGT2A3 or UGT2A1 or UGT1A3
   Evidence: PMID 10529008, 8244999, 21995321, 23756265

238. UDP-Glucuronosyltransferase (UGT) ER (hyodeoxycholic acid), EC 2.4.1.17
   UDP-glucuronate + hyodeoxycholate → H+ + UDP + Hyodeoxycholic acid-6glucuronide, HDCA-6G  (endoplasmic reticulum)
   Genes: UGT2A3 or UGT2B4 or UGT2B7 or UGT2A1
   Evidence: PMID 10529008, 8244999, 23756265

239. UDP-Glucuronosyltransferase (UGT) cytosolic (lithocholic acid), EC 2.4.1.17
   lithocholate + UDP-glucuronate → UDP + Lithocholic acid-24glucuronide, CDCA-24G  (cytosol)
   Genes: UGT2A3 or UGT2B7 or UGT2A1 or UGT1A3
   Evidence: PMID 17058234, 23756265, 25210150

240. UDP-Glucuronosyltransferase (UGT) ER (lithocholic acid), EC 2.4.1.17
   lithocholate + UDP-glucuronate → UDP + Lithocholic acid-24glucuronide, CDCA-24G  (endoplasmic reticulum)
   Genes: UGT2A3 or UGT2B7 or UGT2A1 or UGT1A3
   Evidence: PMID 17058234, 23756265, 25210150

241. UDP-Glucuronosyltransferase (UGT) cytosolic (lithocholic acid), EC 2.4.1.17
   lithocholate + UDP-glucuronate → UDP + Lithocholic acid-3glucuronide, CDCA-3G  (cytosol)
   Genes: UGT2A3 or UGT2B7 or UGT2A1
   Evidence: PMID 17058234, 23756265, 25210150, 16749861, 10529008, 21995321

242. UDP-Glucuronosyltransferase (UGT) ER (lithocholic acid), EC 2.4.1.17
   lithocholate + UDP-glucuronate → UDP + Lithocholic acid-3glucuronide, CDCA-3G  (endoplasmic reticulum)
   Genes: UGT2A3 or UGT2B7 or UGT2A1
   Evidence: PMID 17058234, 23756265, 25210150, 16749861, 10529008, 21995321

243. Lithocholic acid sulfotransferase, EC 2.8.2.14
   lithocholate + PAPS → H+ + PAP + Lithocholic acid 3-sulfate  (cytosol)
   Genes: SULT2A1
   Evidence: PMID 16949895, 19131563, 25210150

244. Taurodeoxycholic acid sulfotransferase, EC 2.8.2.14
   PAPS + taurodeoxycholate → H+ + PAP + Taurodeoxycholic acid 3-sulfate  (cytosol)
   Genes: SULT2A1
   Evidence: PMID 16949895, 19131563, 25210150

245. MAR10080
   ATP + CoA + alpha-muricholic acid → AMP + PPi + alpha-muricholoyl-CoA  (cytosol)
   Evidence: PMID 17404808, 19498215

246. MAR10092
   H2O + alpha-muricholoyl-CoA → CoA + H+ + alpha-muricholic acid  (cytosol)
   Evidence: PMID 12810727, 6884990

247. MAR10094, EC 6.2.1.7
   ATP + CoA + beta-muricholic acid → AMP + PPi + beta-muricholoyl-CoA  (cytosol)
   Evidence: PMID 12810727, 6884990

248. MAR10095
   H2O + beta-muricholoyl-CoA → CoA + H+ + beta-muricholic acid  (cytosol)
   Evidence: PMID 12810727, 6884990

249. MAR10097, EC 6.2.1.7
   ATP + CoA + omega-muricholic acid → AMP + PPi + omega-muricholoyl-CoA  (cytosol)
   Evidence: PMID 12810727, 6884990

250. MAR10098
   H2O + omega-muricholoyl-CoA → CoA + H+ + omega-muricholic acid  (cytosol)
   Evidence: PMID 12810727, 6884990

251. MAR10105, EC 6.2.1.7
   ATP + CoA + hyocholic acid → AMP + PPi + hyocholoyl-CoA  (cytosol)
   Evidence: PMID 12810727, 6884990

252. MAR10106
   H2O + hyocholoyl-CoA → CoA + H+ + hyocholic acid  (cytosol)
   Evidence: PMID 12810727, 6884990

253. MAR10108
   glycine + hyocholoyl-CoA → CoA + H+ + glycohyocholic acid  (cytosol)
   Evidence: PMID 12810727, 6884990

254. MAR10111, EC 6.2.1.7
   ATP + CoA + dehydrocholic acid → AMP + PPi + dehydrocholoyl-CoA  (cytosol)
   Evidence: PMID 12810727, 6884990

255. MAR10112
   H2O + dehydrocholoyl-CoA → CoA + H+ + dehydrocholic acid  (cytosol)
   Evidence: PMID 12810727, 6884990

256. MAR10114
   glycine + dehydrocholoyl-CoA → CoA + H+ + glycodehydrocholic acid  (cytosol)
   Evidence: PMID 12810727, 6884990

Subsystem: Bile acid biosynthesis